AGORA2 Streptococcus agalactiae FSL S3 026: Pyruvate metabolism
Organism: Streptococcus agalactiae FSL S3 026
23 reactions and 37 genes.

1. aldehyde dehydrogenase (aminoacetaldehyde, nad[c]) (AACGLYDH), EC 1.2.1.3
   Aminoacetaldehyde + Water + Nicotinamide adenine dinucleotide <=> Glycine + 2 proton + Nicotinamide adenine dinucleotide - reduced  (cytosol)
   Genes: WP_000323650.1

2. acetate kinase (ACKr), EC 2.7.2.1
   Acetate + ATP <=> Acetyl phosphate + ADP  (cytosol)
   Genes: SAG0012_RS0105990 or WP_000047534.1

3. phosphotransacetylase (PTAr), EC 2.3.1.8
   Acetyl-CoA + hydrogenphosphate <=> Acetyl phosphate + Coenzyme A  (cytosol)
   Genes: WP_032459561.1 or SAG0012_RS0108420

4. acetoin dehydrogenase (ACTD), EC 1.1.1.5
   (R)-Acetoin + Nicotinamide adenine dinucleotide => Diacetyl + proton + Nicotinamide adenine dinucleotide - reduced  (cytosol)
   Genes: SAG0012_RS0102065

5. (R)-Acetoin racemase (ACTNR)
   (R)-Acetoin <=> (S)-Acetoin  (cytosol)
   Genes: WP_000106175.1 or SAG0012_RS0109455

6. alcohol dehydrogenase (glycerol) (ALCD19), EC 1.1.1.1
   D-Glyceraldehyde + proton + Nicotinamide adenine dinucleotide - reduced <=> Glycerol + Nicotinamide adenine dinucleotide  (cytosol)
   Genes: SAG0012_RS0106470 or WP_001200715.1 or WP_029749680.1 or SAG0012_RS0106475 or SAG0012_RS0106225

7. S lactate acetaldehyde lyase formate forming (LACL)
   L-lactate => Acetaldehyde + Formate  (cytosol)
   Genes: SAG0012_RS0109815

8. acetaldehyde dehydrogenase (acetylating) (ACALD), EC 1.2.1.10
   Acetaldehyde + Coenzyme A + Nicotinamide adenine dinucleotide <=> Acetyl-CoA + proton + Nicotinamide adenine dinucleotide - reduced  (cytosol)
   Genes: SAG0012_RS0106470

9. Acetyl-CoA:carbon-dioxide ligase (ADP-forming) (ACCOACL), EC 6.4.1.2
   Acetyl-CoA + Carboxybiotin-carboxyl-carrier protein => Holocarboxylase (biotin covalent bound to Lys residue of apoC) + Malonyl-CoA  (cytosol)
   Genes: SAG0012_RS0100770 and SAG0012_RS0100775

10. L-Lactate dehydrogenase, irreversible (L_LACD)
   2 Ferricytochrome c + L-lactate => 2 Ferrocytochrome C + 2 proton + Pyruvate  (cytosol)
   Genes: SAG0012_RS0111150 or QOR44_RS04470 or WP_000197049.1 or SAG0012_RS0103690

11. 2-aceto-2-hydroxybutanoate synthase (ACHBS), EC 2.2.1.6
   2-Oxobutanoate + proton + Pyruvate => (S)-2-Aceto-2-hydroxybutanoate + Carbon dioxide  (cytosol)
   Genes: alsS

12. D-Lactate Dehydrogenase (LDH_D), EC 1.1.1.28
   D-lactate + Nicotinamide adenine dinucleotide <=> proton + Nicotinamide adenine dinucleotide - reduced + Pyruvate  (cytosol)
   Genes: SAG0012_RS0110010 or SAG0012_RS0110010

13. pyruvate formate lyase (PFL), EC 2.3.1.54
   Coenzyme A + Pyruvate => Acetyl-CoA + Formate  (cytosol)
   Genes: (SAG0012_RS0104775 or SAG0012_RS0103005) or (SAG0012_RS0102125 or SAG0012_RS0107335)

14. L-Lactate dehydrogenase (ubiquinone) (L_LACD2), EC 1.1.2.3
   L-lactate + Ubiquinone-8 => Pyruvate + Ubiquinol-8  (cytosol)
   Genes: WP_000197049.1 or SAG0012_RS0103690 or SAG0012_RS0111150 or QOR44_RS04470

15. L-Lactate dehydrogenase (menaquinone) (L_LACD3), EC 1.1.2.3
   L-lactate + Menaquinone 8 => Menaquinol 8 + Pyruvate  (cytosol)
   Genes: SAG0012_RS0111150 or QOR44_RS04470 or SAG0012_RS0103690 or WP_000197049.1

16. Malic Enzyme (NADP) (ME2), EC 1.1.1.40
   L-malate + Nicotinamide adenine dinucleotide phosphate => Carbon dioxide + Nicotinamide adenine dinucleotide phosphate - reduced + Pyruvate  (cytosol)
   Genes: SAG0012_RS0105945

17. phosphoenolpyruvate carboxylase, reversible (PPCr), EC 4.1.1.31
   proton + Oxaloacetate + hydrogenphosphate <=> Carbon dioxide + Water + Phosphoenolpyruvate  (cytosol)
   Genes: SAG0012_RS0110400 or WP_000019272.1

18. Dihydroxyacetone phosphotransferase (DHAPT), EC 2.7.1.121
   glycerone + Phosphoenolpyruvate => Dihydroxyacetone phosphate + Pyruvate  (cytosol)
   Genes: SAG0012_RS0108685 or SAG0012_RS0108685 or SAG0012_RS0108690 or SAG0012_RS0108695

19. Pyrophosphate:acetate phosphotransferase (PPIACPT)
   Acetate + Diphosphate => Acetyl phosphate + hydrogenphosphate  (cytosol)
   Genes: SAG0012_RS0102740 or WP_000237851.1

20. D-Lactate dehydrogenase irreversible (D_LACD), EC 1.1.2.4, 1.1.2.5
   2 Ferricytochrome c + D-lactate => 2 Ferrocytochrome C + 2 proton + Pyruvate  (cytosol)
   Genes: SAG0012_RS0110010

21. Hydroxyacylglutathione Hydrolase (GLYOX), EC 3.1.2.6
   Water + (R)-S-lactoylglutathionate(1-) => Reduced glutathione + proton + D-lactate  (cytosol)
   Genes: SAG0012_RS0102060

22. Lactoylglutathione Lyase (LGTHL), EC 4.4.1.5
   Reduced glutathione + methylglyoxal => (R)-S-lactoylglutathionate(1-)  (cytosol)
   Genes: WP_001116200.1 or SAG0012_RS0100270

23. D-lactate dehydrogenase (LDH_D2), EC 1.1.2.4
   D-lactate + Ubiquinone-8 => Pyruvate + Ubiquinol-8  (cytosol)
   Genes: SAG0012_RS0110010

Genes: WP_000323650.1, SAG0012_RS0106470, SAG0012_RS0100770, SAG0012_RS0100775, alsS, SAG0012_RS0105990, WP_000047534.1, SAG0012_RS0102065, WP_000106175.1, SAG0012_RS0109455, WP_001200715.1, WP_029749680.1, SAG0012_RS0106475, SAG0012_RS0106225, SAG0012_RS0108685, SAG0012_RS0108690, SAG0012_RS0108695, SAG0012_RS0110010, SAG0012_RS0102060, SAG0012_RS0109815, WP_001116200.1, SAG0012_RS0100270, SAG0012_RS0111150, QOR44_RS04470, WP_000197049.1, SAG0012_RS0103690, SAG0012_RS0105945, SAG0012_RS0104775, SAG0012_RS0103005, SAG0012_RS0102125, SAG0012_RS0107335, SAG0012_RS0110400, WP_000019272.1, SAG0012_RS0102740, WP_000237851.1, WP_032459561.1, SAG0012_RS0108420